Lipids in an organism or community that the file does not name
Subsystem of ST31246_grampos_2022gapclosed (jeremymchacon/comets_protocols), a genome-scale metabolic model of an organism or community that the file does not name. It holds 16 reactions and 12 genes.
The model file names no subsystems; reactions are grouped by the subsystem or pathway that their identifiers have in BiGG, VMH, KEGG or MetaCyc, so a group may be only a fragment of its pathway.

1. Acetyl CoA C acyltransferase  decanoyl CoA (ACACT5r_1), EC 2.3.1.16
   Acetyl-CoA + Decanoyl CoA <-> 3-Oxododecanoyl-CoA + CoA  (cytosol)
   Genes: ST2698407850

2. Acetyl CoA C acyltransferase  dodecanoyl CoA (ACACT6r_1)
   Acetyl-CoA + Dodecanoyl CoA n C120CoA <-> 3-Oxotetradecanoyl-CoA + CoA  (cytosol)
   Genes: ST2698407850

3. Acyl CoA dehydrogenase  2 methylbutnoyl CoA (ACOAD20), EC 1.3.99.2
   O2 + 2 2-Methylbutanoyl-CoA -> 2 H2O + 2 Trans-2-Methylbut-2-enoyl-CoA  (cytosol)
   Genes: G_ST2698413393 or ST2698414345

4. Acyl CoA dehydrogenase  decanoyl CoA (ACOAD4_1), EC 1.1.1, 1.3.99.3
   NAD+ + Decanoyl CoA <-> Trans-Dec-2-enoyl-CoA + H+ + NADH  (cytosol)
   Genes: G_ST2698413122 or ST2698414842

5. Acyl CoA dehydrogenase  dodecanoyl CoA (ACOAD5_1)
   NAD+ + Dodecanoyl CoA n C120CoA <-> H+ + NADH + Trans Dodec 2 enoyl CoA  (cytosol)
   Genes: G_ST2698413122 or ST2698414842

6. Fatty acid  CoA ligase  Iso C140 (FACOAL140_ISO)
   ATP + CoA + Fatty acid (Iso-C14:0) -> AMP + Diphosphate + Iso C140 CoA  (cytosol)
   Genes: G_ST2698409758 or ST2698414851

7. 1 acylglycerol 3 phosphate O acyltransferase (AGPATr_BS)
   0.1 Palmitoyl-CoA (n-C16:0CoA) + 0.03 Tetradecanoyl-CoA (n-C14:0CoA) + 0.01 1 Acyl sn glycerol 3 phsophate + 0.07 Iso C170 CoA + 0.17 Anteiso C170 CoA + 0.01 Iso C140 CoA + 0.2 Iso C150 CoA + 0.34 Anteiso C150 CoA + 0.05 Iso C160 CoA + 0.03 Stearyl CoA n C180CoA <-> CoA + 0.01 1 2 diacyl sn glycerol 3 phosphate  (cytosol)
   Genes: ST2698414788

8. Phosphatidic acid phosphatase (PAP_BS)
   H2O + 0.01 1 2 diacyl sn glycerol 3 phosphate -> Phosphate + 0.01 1 2 diacylglycerol  (cytosol)

9. UDP glucosyltransferase  diglucosyl (UGT_BS)
   2 UDPglucose + 0.01 1 2 diacylglycerol -> 2 H+ + 2 UDP + 0.01 Diglucosyl 1 2 diacylglycerol  (cytosol)

10. Glycerol 3 phosphate O acyltransferase (G3POA_BS)
   Glycerol 3-phosphate + 0.1 Palmitoyl-CoA (n-C16:0CoA) + 0.03 Tetradecanoyl-CoA (n-C14:0CoA) + 0.07 Iso C170 CoA + 0.17 Anteiso C170 CoA + 0.01 Iso C140 CoA + 0.2 Iso C150 CoA + 0.34 Anteiso C150 CoA + 0.05 Iso C160 CoA + 0.03 Stearyl CoA n C180CoA -> CoA + 0.01 1 Acyl sn glycerol 3 phsophate  (cytosol)

11. Fatty acid  CoA ligase  anteiso C150 (FACOAL150_anteiso)
   ATP + CoA + Fatty acid (Anteiso-C15:0) -> AMP + Diphosphate + Anteiso C150 CoA  (cytosol)
   Genes: G_ST2698409758 or ST2698414851

12. Fatty acid  CoA ligase  Iso C150 (FACOAL150_ISO)
   ATP + CoA + Fatty acid (Iso-C15:0) -> AMP + Diphosphate + Iso C150 CoA  (cytosol)
   Genes: G_ST2698409758 or ST2698414851

13. Fatty acid  CoA ligase  Iso C160 (FACOAL160_ISO)
   ATP + CoA + Fatty acid (iso-C16:0) -> AMP + Diphosphate + Iso C160 CoA  (cytosol)
   Genes: G_ST2698409758 or ST2698414851

14. Fatty acid  CoA ligase  anteiso C170 (FACOAL170_anteiso)
   ATP + CoA + Fatty acid (Anteiso-C17:0) -> AMP + Diphosphate + Anteiso C170 CoA  (cytosol)
   Genes: G_ST2698409758 or ST2698414851

15. Fatty acid  CoA ligase  Iso C170 (FACOAL170_ISO)
   ATP + CoA + Fatty acid (Iso-C17:0) -> AMP + Diphosphate + Iso C170 CoA  (cytosol)
   Genes: G_ST2698409758 or ST2698414851

16. B-ketoacyl synthetase (n-C14:0) (KAS2), EC 2.3.1.41
   Acetyl-CoA + 17 H+ + 6 Malonyl-CoA + 12 NADPH -> 6 CO2 + 7 CoA + 5 H2O + 12 NADP+ + Tetradecanoate (n-C14:0)  (cytosol)
   Genes: G_ST2698414049 or (G_ST2698408557 and ST2698414049) or (G_ST2698408557 and ST2698409491 and ST2698414049)